Membrane Lipid Metabolism in an organism or community that the file does not name
Subsystem of P1_H11 (Mvgnu/glyclact), a genome-scale metabolic model of an organism or community that the file does not name. It holds 55 reactions and 18 genes.
The model file names no subsystems; reactions are grouped by the subsystem or pathway that their identifiers have in BiGG, VMH, KEGG or MetaCyc, so a group may be only a fragment of its pathway.

- Flavin adenine dinucleotide oxidized + Stearoyl-CoA (n-C18:0CoA) ⇌ Flavin adenine dinucleotide reduced + Trans-Octadec-2-enoyl-CoA in the cytosol. Acyl-CoA dehydrogenase (octadecanoyl-CoA), encoded by NHGGOKFI_02985. Rhea 40843, 40844; MetaNetX MNXR95317.
- Octadecenoyl-CoA (n-C18:1CoA) ⇌ Trans-Octadec-2-enoyl-CoA in the cytosol. 3-cis-2-trans-enoyl-CoA isomerase (EC 5.3.3.8), encoded by NHGGOKFI_03728 or NHGGOKFI_04397. MetaNetX MNXR96942.
- (S)-3-Hydroxyoctadecanoyl-CoA ⇌ H2O + Trans-Octadec-2-enoyl-CoA in the cytosol. 3-hydroxyacyl-CoA dehydratase (3-hydroxyoctadecanoyl-CoA) (EC 4.2.1.134, 4.2.1.17), encoded by NHGGOKFI_02712 or NHGGOKFI_03728 or NHGGOKFI_04397. MetaNetX MNXR97893.
- Tetradecenoyl-CoA (n-C14:1CoA) ⇌ Trans-Tetradec-2-enoyl-CoA in the cytosol. 3-cis-2-trans-enoyl-CoA isomerase (EC 5.3.3.8), encoded by NHGGOKFI_03728 or NHGGOKFI_04397. MetaNetX MNXR96940.
- Flavin adenine dinucleotide oxidized + Tetradecanoyl-CoA (n-C14:0CoA) ⇌ Flavin adenine dinucleotide reduced + Trans-Tetradec-2-enoyl-CoA in the cytosol. Acyl-CoA dehydrogenase (tetradecanoyl-CoA) (EC 1.3.3.6, 1.3.8.7, 1.3.8.8, 1.3.8.9, 1.3.99.-, 1.3.99.3), encoded by NHGGOKFI_02985. Rhea 28358, 28359; KEGG R03990; MetaNetX MNXR95300.
- (S)-3-Hydroxytetradecanoyl-CoA ⇌ H2O + Trans-Tetradec-2-enoyl-CoA in the cytosol. 3-hydroxyacyl-CoA dehydratase (3-hydroxytetradecanoyl-CoA) (EC 4.2.1.17, 4.2.1.74), encoded by NHGGOKFI_02712 or NHGGOKFI_03728 or NHGGOKFI_04397. Rhea 31171, 31172; KEGG R04740; MetaNetX MNXR97891.
- Hexadecenoyl-CoA (n-C16:1CoA) ⇌ Trans-Hexadec-2-enoyl-CoA in the cytosol. 3-cis-2-trans-enoyl-CoA isomerase (EC 5.3.3.8), encoded by NHGGOKFI_03728 or NHGGOKFI_04397. MetaNetX MNXR96941.
- Flavin adenine dinucleotide oxidized + Palmitoyl-CoA (n-C16:0CoA) ⇌ Flavin adenine dinucleotide reduced + Trans-Hexadec-2-enoyl-CoA in the cytosol. Acyl-CoA dehydrogenase (hexadecanoyl-CoA) (EC 1.3.3.6, 1.3.8.7, 1.3.8.8, 1.3.8.9, 1.3.99.-, 1.3.99.3), encoded by NHGGOKFI_02985. Rhea 30747, 30748; KEGG R01279; MetaNetX MNXR95301.
- (S)-3-Hydroxyhexadecanoyl-CoA ⇌ H2O + Trans-Hexadec-2-enoyl-CoA in the cytosol. 3-hydroxyacyl-CoA dehydratase (3-hydroxyhexadecanoyl-CoA) (EC 4.2.1.17, 4.2.1.74), encoded by NHGGOKFI_02712 or NHGGOKFI_03728 or NHGGOKFI_04397. Rhea 31163, 31164; KEGG R04738; MetaNetX MNXR97892.
- 3-Oxododecanoyl-CoA + Coenzyme A → Acetyl-CoA + Decanoyl-CoA (n-C10:0CoA) in the cytosol. 3-ketoacyl-CoA thiolase, encoded by NHGGOKFI_02713 or NHGGOKFI_04396.
- 2 Acetyl-CoA ⇌ Acetoacetyl-CoA + Coenzyme A in the cytosol. Acetyl-CoA C-acetyltransferase (EC 2.3.1.9), encoded by NHGGOKFI_00515 or NHGGOKFI_01775 or NHGGOKFI_02713 or NHGGOKFI_03160 or NHGGOKFI_04396. Rhea 21036, 21037; KEGG R00238; MetaNetX MNXR95194.
- Acetoacetyl-CoA + H+ + Nicotinamide adenine dinucleotide - reduced ⇌ (S)-3-Hydroxybutanoyl-CoA + Nicotinamide adenine dinucleotide in the cytosol. 3-hydroxyacyl-CoA dehydrogenase (acetoacetyl-CoA) (EC 1.1.1.35), encoded by NHGGOKFI_02712 or NHGGOKFI_04397. Rhea 30799, 30800; KEGG R01975; MetaNetX MNXR100541.
- (S)-3-Hydroxybutanoyl-CoA ⇌ Crotonoyl-CoA + H2O in the cytosol. 3-hydroxyacyl-CoA dehydratase (3-hydroxybutanoyl-CoA) (EC 4.2.1.150, 4.2.1.17, 4.2.1.55), encoded by NHGGOKFI_02712 or NHGGOKFI_03728 or NHGGOKFI_04397. Rhea 26558, 26559; KEGG R03026; MetaNetX MNXR97883.
- (S)-3-Hydroxybutanoyl-CoA + Nicotinamide adenine dinucleotide → Acetoacetyl-CoA + H+ + Nicotinamide adenine dinucleotide - reduced in the cytosol. 3-hydroxyacyl-CoA dehydrogenase (acetoacetyl-CoA) (EC 1.1.1.35), encoded by NHGGOKFI_02712 or NHGGOKFI_04397. Rhea 30799, 30800; KEGG R01975; MetaNetX MNXR100541.
- Acetoacetyl-CoA + Coenzyme A → 2 Acetyl-CoA in the cytosol. 3-ketoacyl-CoA thiolase (EC 2.3.1.9), encoded by NHGGOKFI_02713 or NHGGOKFI_04396. Rhea 21036, 21037; KEGG R00238; MetaNetX MNXR95194.
- Acetyl-CoA + Butanoyl-CoA ⇌ 3-Oxohexanoyl-CoA + Coenzyme A in the cytosol. Acetyl-CoA C-acyltransferase (butanoyl-CoA) (r) (EC 2.3.1.16, 2.3.1.9), encoded by NHGGOKFI_02713 or NHGGOKFI_04396. Rhea 31111, 31112; KEGG R01177; MetaNetX MNXR95196.
- 3-Oxohexanoyl-CoA + Coenzyme A → Acetyl-CoA + Butanoyl-CoA in the cytosol. 3-ketoacyl-CoA thiolase, encoded by NHGGOKFI_02713 or NHGGOKFI_04396.
- Acetyl-CoA + Hexanoyl-CoA (n-C6:0CoA) ⇌ 3-Oxooctanoyl-CoA + Coenzyme A in the cytosol. Acetyl-CoA C-acyltransferase (hexanoyl-CoA) (r) (EC 2.3.1.9), encoded by NHGGOKFI_02713 or NHGGOKFI_04396. MetaNetX MNXR95197.
- 3-Oxooctanoyl-CoA + Coenzyme A → Acetyl-CoA + Hexanoyl-CoA (n-C6:0CoA) in the cytosol. 3-ketoacyl-CoA thiolase, encoded by NHGGOKFI_02713 or NHGGOKFI_04396.
- Acetyl-CoA + Octanoyl-CoA (n-C8:0CoA) ⇌ 3-Oxodecanoyl-CoA + Coenzyme A in the cytosol. Acetyl-CoA C-acyltransferase (octanoyl-CoA) (r) (EC 2.3.1.16, 2.3.1.9), encoded by NHGGOKFI_02713 or NHGGOKFI_04396. Rhea 31087, 31088; KEGG R03778; MetaNetX MNXR95198.
- 3-Oxodecanoyl-CoA + Coenzyme A → Acetyl-CoA + Octanoyl-CoA (n-C8:0CoA) in the cytosol. 3-ketoacyl-CoA thiolase, encoded by NHGGOKFI_02713 or NHGGOKFI_04396.
- Acetyl-CoA + Decanoyl-CoA (n-C10:0CoA) ⇌ 3-Oxododecanoyl-CoA + Coenzyme A in the cytosol. Acetyl-CoA C-acyltransferase (decanoyl-CoA) (r) (EC 2.3.1.9), encoded by NHGGOKFI_02713 or NHGGOKFI_04396. MetaNetX MNXR95199.
- 3-Oxododecanoyl-CoA + H+ + Nicotinamide adenine dinucleotide - reduced ⇌ (S)-3-Hydroxydodecanoyl-CoA + Nicotinamide adenine dinucleotide in the cytosol. 3-hydroxyacyl-CoA dehydrogenase (3-oxododecanoyl-CoA) (EC 1.1.1.211, 1.1.1.35), encoded by NHGGOKFI_02712 or NHGGOKFI_04397. Rhea 31179, 31180; KEGG R04741; MetaNetX MNXR100546.
- (S)-3-Hydroxydodecanoyl-CoA ⇌ Trans-Dodec-2-enoyl-CoA + H2O in the cytosol. 3-hydroxyacyl-CoA dehydratase (3-hydroxydodecanoyl-CoA) (EC 4.2.1.17, 4.2.1.74), encoded by NHGGOKFI_02712 or NHGGOKFI_03728 or NHGGOKFI_04397. Rhea 31075, 31076; KEGG R04170; MetaNetX MNXR97890.
- Dodecanoyl-CoA (n-C12:0CoA) + Flavin adenine dinucleotide oxidized ⇌ Trans-Dodec-2-enoyl-CoA + Flavin adenine dinucleotide reduced in the cytosol. Acyl-CoA dehydrogenase (dodecanoyl-CoA) (EC 1.3.3.6, 1.3.8.7, 1.3.8.8, 1.3.99.-, 1.3.99.3), encoded by NHGGOKFI_02985. Rhea 31039, 31040; KEGG R03857; MetaNetX MNXR95299.
- (S)-3-Hydroxydodecanoyl-CoA + Nicotinamide adenine dinucleotide → 3-Oxododecanoyl-CoA + H+ + Nicotinamide adenine dinucleotide - reduced in the cytosol. 3-hydroxyacyl-CoA dehydrogenase (3-oxododecanoyl-CoA) (EC 1.1.1.211, 1.1.1.35), encoded by NHGGOKFI_02712 or NHGGOKFI_04397. Rhea 31179, 31180; KEGG R04741; MetaNetX MNXR100546.
- Acetyl-CoA + Dodecanoyl-CoA (n-C12:0CoA) ⇌ 3-Oxotetradecanoyl-CoA + Coenzyme A in the cytosol. Acetyl-CoA C-acyltransferase (dodecanoyl-CoA) (r) (EC 2.3.1.16, 2.3.1.9), encoded by NHGGOKFI_02713 or NHGGOKFI_04396. Rhea 31091, 31092; KEGG R03858; MetaNetX MNXR95201.
- 3-Oxotetradecanoyl-CoA + Coenzyme A → Acetyl-CoA + Dodecanoyl-CoA (n-C12:0CoA) in the cytosol. 3-ketoacyl-CoA thiolase, encoded by NHGGOKFI_02713 or NHGGOKFI_04396.
- Acetyl-CoA + Tetradecanoyl-CoA (n-C14:0CoA) ⇌ 3-Oxohexadecanoyl-CoA + Coenzyme A in the cytosol. Acetyl-CoA C-acyltransferase (tetradecanoyl-CoA) (r) (EC 2.3.1.155, 2.3.1.16, 2.3.1.9), encoded by NHGGOKFI_02713 or NHGGOKFI_04396. Rhea 18161, 18162; KEGG R03991; MetaNetX MNXR95203.
- 3-Oxohexadecanoyl-CoA + Coenzyme A → Acetyl-CoA + Tetradecanoyl-CoA (n-C14:0CoA) in the cytosol. 3-ketoacyl-CoA thiolase, encoded by NHGGOKFI_02713 or NHGGOKFI_04396.
- 3-Oxooctadecanoyl-CoA + Coenzyme A ⇌ Acetyl-CoA + Palmitoyl-CoA (n-C16:0CoA) in the cytosol. Acetyl-CoA acyltransferase (hexadecanoyl-CoA), (r), encoded by NHGGOKFI_02713 or NHGGOKFI_04396. Rhea 35279, 35280; MetaNetX MNXR95204.
- Acetyl-CoA + ATP + Bicarbonate → ADP + H+ + Malonyl CoA + Phosphate in the cytosol. Acetyl-CoA carboxylase (EC 6.4.1.2), encoded by NHGGOKFI_02301 or (NHGGOKFI_01195 and NHGGOKFI_03958 and NHGGOKFI_03959) or (NHGGOKFI_01195 and NHGGOKFI_02695 and NHGGOKFI_03958 and NHGGOKFI_03959). Rhea 11308, 11309; KEGG R00742; MetaNetX MNXR95219.
- Acyl carrier protein + Malonyl CoA ⇌ Coenzyme A + Malonyl-[acyl-carrier protein] in the cytosol. Malonyl-CoA-ACP transacylase (EC 2.3.1.-, 2.3.1.0, 2.3.1.39, 2.3.1.85, 2.3.1.86), encoded by NHGGOKFI_00653 or NHGGOKFI_03317 or NHGGOKFI_03431 or (NHGGOKFI_00653 and NHGGOKFI_00655). KEGG R01626; MetaNetX MNXR101421.
- Acetyl-CoA + Propanoyl-CoA ⇌ 3-Ocopentanoyl-CoA + Coenzyme A in the cytosol. Acetyl-CoA C-acyltransferase (3-oxovaleryl-CoA), no gene assigned. MetaNetX MNXR105195.
- 3-Ocopentanoyl-CoA + H+ + Nicotinamide adenine dinucleotide - reduced ⇌ 3-Hydroxypentoyl-CoA + Nicotinamide adenine dinucleotide in the cytosol. 3-hydroxyacyl-CoA dehydrogenase (3-hydroxyacyl-CoA dehydrogenase (3-oxovaleryl-CoA)), no gene assigned. MetaNetX MNXR100745.
- 3-Hydroxypentoyl-CoA ⇌ H2O + Pent-2-enoyl-CoA in the cytosol. 3-hydroxyacyl-CoA dehydratase (3-hydroxypentanoyl-CoA), encoded by NHGGOKFI_03728. MetaNetX MNXR105198.
- 3-Oxohexadecanoyl-CoA + H+ + Nicotinamide adenine dinucleotide - reduced ⇌ (S)-3-Hydroxyhexadecanoyl-CoA + Nicotinamide adenine dinucleotide in the cytosol. 3-hydroxyacyl-CoA dehydrogenase (3-oxohexadecanoyl-CoA) (EC 1.1.1.211, 1.1.1.35), encoded by NHGGOKFI_02712 or NHGGOKFI_04397. Rhea 31159, 31160; KEGG R04737; MetaNetX MNXR100548.
- (S)-3-Hydroxyhexadecanoyl-CoA + Nicotinamide adenine dinucleotide → 3-Oxohexadecanoyl-CoA + H+ + Nicotinamide adenine dinucleotide - reduced in the cytosol. 3-hydroxyacyl-CoA dehydrogenase (3-oxohexadecanoyl-CoA) (EC 1.1.1.211, 1.1.1.35), encoded by NHGGOKFI_02712 or NHGGOKFI_04397. Rhea 31159, 31160; KEGG R04737; MetaNetX MNXR100548.
- 3-Oxotetradecanoyl-CoA + H+ + Nicotinamide adenine dinucleotide - reduced ⇌ (S)-3-Hydroxytetradecanoyl-CoA + Nicotinamide adenine dinucleotide in the cytosol. 3-hydroxyacyl-CoA dehydrogenase (3-oxotetradecanoyl-CoA) (EC 1.1.1.211, 1.1.1.35), encoded by NHGGOKFI_02712 or NHGGOKFI_04397. Rhea 31167, 31168; KEGG R04739; MetaNetX MNXR100547.
- (S)-3-Hydroxytetradecanoyl-CoA + Nicotinamide adenine dinucleotide → 3-Oxotetradecanoyl-CoA + H+ + Nicotinamide adenine dinucleotide - reduced in the cytosol. 3-hydroxyacyl-CoA dehydrogenase (3-oxotetradecanoyl-CoA) (EC 1.1.1.211, 1.1.1.35), encoded by NHGGOKFI_02712 or NHGGOKFI_04397. Rhea 31167, 31168; KEGG R04739; MetaNetX MNXR100547.
- Flavin adenine dinucleotide oxidized + Octanoyl-CoA (n-C8:0CoA) ⇌ Flavin adenine dinucleotide reduced + Trans-Oct-2-enoyl-CoA in the cytosol. Acyl-CoA dehydrogenase (octanoyl-CoA) (EC 1.3.3.6, 1.3.8.7, 1.3.8.8, 1.3.99.-, 1.3.99.3), encoded by NHGGOKFI_02985. Rhea 30943, 30944; KEGG R03777; MetaNetX MNXR95304.
- (S)-3-Hydroxyoctanoyl-CoA ⇌ H2O + Trans-Oct-2-enoyl-CoA in the cytosol. 3-hydroxyacyl-CoA dehydratase (3-hydroxyoctanoyl-CoA) (EC 4.2.1.17, 4.2.1.74), encoded by NHGGOKFI_02712 or NHGGOKFI_03728 or NHGGOKFI_04397. Rhea 31199, 31200; KEGG R04746; MetaNetX MNXR97888.
- 3-Oxodecanoyl-CoA + H+ + Nicotinamide adenine dinucleotide - reduced ⇌ (S)-3-Hydroxydecanoyl-CoA + Nicotinamide adenine dinucleotide in the cytosol. 3-hydroxyacyl-CoA dehydrogenase (3-oxodecanoyl-CoA) (EC 1.1.1.211, 1.1.1.35), encoded by NHGGOKFI_02712 or NHGGOKFI_04397. Rhea 31187, 31188; KEGG R04743; MetaNetX MNXR100545.
- (S)-3-Hydroxydecanoyl-CoA ⇌ Trans-Dec-2-enoyl-CoA + H2O in the cytosol. 3-hydroxyacyl-CoA dehydratase (3-hydroxydecanoyl-CoA) (EC 4.2.1.17, 4.2.1.74), encoded by NHGGOKFI_02712 or NHGGOKFI_03728 or NHGGOKFI_04397. Rhea 31191, 31192; KEGG R04744; MetaNetX MNXR97889.
- Decanoyl-CoA (n-C10:0CoA) + Flavin adenine dinucleotide oxidized ⇌ Trans-Dec-2-enoyl-CoA + Flavin adenine dinucleotide reduced in the cytosol. Acyl-CoA dehydrogenase (decanoyl-CoA) (EC 1.3.99.3), encoded by NHGGOKFI_02985. MetaNetX MNXR95298.
- (S)-3-Hydroxydecanoyl-CoA + Nicotinamide adenine dinucleotide → 3-Oxodecanoyl-CoA + H+ + Nicotinamide adenine dinucleotide - reduced in the cytosol. 3-hydroxyacyl-CoA dehydrogenase (3-oxodecanoyl-CoA) (EC 1.1.1.211, 1.1.1.35), encoded by NHGGOKFI_02712 or NHGGOKFI_04397. Rhea 31187, 31188; KEGG R04743; MetaNetX MNXR100545.
- Flavin adenine dinucleotide oxidized + Hexanoyl-CoA (n-C6:0CoA) ⇌ Flavin adenine dinucleotide reduced + Trans-Hex-2-enoyl-CoA in the cytosol. Acyl-CoA dehydrogenase (hexanoyl-CoA) (EC 1.3.99.3), encoded by NHGGOKFI_02985. MetaNetX MNXR95303.
- (S)-3-Hydroxyhexanoyl-CoA ⇌ H2O + Trans-Hex-2-enoyl-CoA in the cytosol. 3-hydroxyacyl-CoA dehydratase (3-hydroxyhexanoyl-CoA) (EC 4.2.1.17, 4.2.1.74), encoded by NHGGOKFI_02712 or NHGGOKFI_03728 or NHGGOKFI_04397. Rhea 30547, 30548; KEGG R04749; MetaNetX MNXR97886.
- 3-Oxooctanoyl-CoA + H+ + Nicotinamide adenine dinucleotide - reduced ⇌ (S)-3-Hydroxyoctanoyl-CoA + Nicotinamide adenine dinucleotide in the cytosol. 3-hydroxyacyl-CoA dehydrogenase (3-oxooctanoyl-CoA) (EC 1.1.1.211, 1.1.1.35), encoded by NHGGOKFI_02712 or NHGGOKFI_04397. Rhea 31195, 31196; KEGG R04745; MetaNetX MNXR100544.
- (S)-3-Hydroxyoctanoyl-CoA + Nicotinamide adenine dinucleotide → 3-Oxooctanoyl-CoA + H+ + Nicotinamide adenine dinucleotide - reduced in the cytosol. 3-hydroxyacyl-CoA dehydrogenase (3-oxooctanoyl-CoA) (EC 1.1.1.211, 1.1.1.35), encoded by NHGGOKFI_02712 or NHGGOKFI_04397. Rhea 31195, 31196; KEGG R04745; MetaNetX MNXR100544.
- Butanoyl-CoA + Flavin adenine dinucleotide oxidized → Crotonoyl-CoA + Flavin adenine dinucleotide reduced in the cytosol. Acyl-CoA dehydrogenase (butanoyl-CoA) (EC 1.3.3.6, 1.3.8.1, 1.3.8.7, 1.3.99.-, 1.3.99.3), encoded by NHGGOKFI_02985. Rhea 24004, 24005; KEGG R01175; MetaNetX MNXR95302.
- 3-Oxohexanoyl-CoA + H+ + Nicotinamide adenine dinucleotide - reduced ⇌ (S)-3-Hydroxyhexanoyl-CoA + Nicotinamide adenine dinucleotide in the cytosol. 3-hydroxyacyl-CoA dehydrogenase (3-oxohexanoyl-CoA) (EC 1.1.1.211, 1.1.1.35), encoded by NHGGOKFI_02712 or NHGGOKFI_04397. Rhea 31143, 31144; KEGG R04748; MetaNetX MNXR100543.
- (S)-3-Hydroxyhexanoyl-CoA + Nicotinamide adenine dinucleotide → 3-Oxohexanoyl-CoA + H+ + Nicotinamide adenine dinucleotide - reduced in the cytosol. 3-hydroxyacyl-CoA dehydrogenase (3-oxohexanoyl-CoA) (EC 1.1.1.211, 1.1.1.35), encoded by NHGGOKFI_02712 or NHGGOKFI_04397. Rhea 31143, 31144; KEGG R04748; MetaNetX MNXR100543.
- 3-Oxooctadecanoyl-CoA + H+ + Nicotinamide adenine dinucleotide - reduced ⇌ (S)-3-Hydroxyoctadecanoyl-CoA + Nicotinamide adenine dinucleotide in the cytosol. 3-hydroxyacyl-CoA dehydrogenase (3-oxooctadecanoyl-CoA), peroxisomal (EC 1.1.1.35), encoded by NHGGOKFI_02712 or NHGGOKFI_04397. MetaNetX MNXR100549.
- (S)-3-Hydroxyoctadecanoyl-CoA + Nicotinamide adenine dinucleotide → 3-Oxooctadecanoyl-CoA + H+ + Nicotinamide adenine dinucleotide - reduced in the cytosol. 3-hydroxyacyl-CoA dehydrogenase (3-oxooctadecanoyl-CoA) (EC 1.1.1.35), encoded by NHGGOKFI_02712 or NHGGOKFI_04397. MetaNetX MNXR100549.